Biosynthesis of secondary metabolites - Tsukamurella pulmonis (part 2 of 3)
KEGG pathway tpul01110
Organism: Tsukamurella pulmonis (Prokaryotes > Bacteria > Actinomycetota > Tsukamurella)
The steps and any description are KEGG's general ones. This genome's genes are matched to them by orthology.

## Pantothenate biosynthesis, valine/L-aspartate => pantothenate (module M00119, partly present)
5. (R)-Pantoate + beta-Alanine <=> Pantothenate. ATP + (R)-Pantoate + beta-Alanine <=> AMP + Diphosphate + Pantothenate (R02473, EC 6.3.2.1). Catalysed by pantoate--beta-alanine ligase: panC (TPB0596_05880).

## Phenylalanine biosynthesis, chorismate => phenylpyruvate => phenylalanine (module M00024, partly present)
1. Chorismate <=> Prephenate (R01715, EC 5.4.99.5). Catalysed by chorismate mutase: TPB0596_09040.
2. Prephenate <=> Phenylpyruvate. Prephenate <=> Phenylpyruvate + H2O + CO2 (R01373, EC 4.2.1.51). Catalysed by prephenate dehydratase: pheA (TPB0596_02260).
3. Phenylpyruvate <=> L-Phenylalanine. L-Phenylalanine + 2-Oxoglutarate <=> Phenylpyruvate + L-Glutamate (R00694, EC 2.6.1.9). Catalysed by histidinol-phosphate aminotransferase: hisC, pat.

## C10-C20 isoprenoid biosynthesis, bacteria (module M00364, partly present)
1. Dimethylallyl diphosphate + Isopentenyl diphosphate <=> Geranyl diphosphate. Dimethylallyl diphosphate + Isopentenyl diphosphate <=> Diphosphate + Geranyl diphosphate (R01658, EC 2.5.1.1). Catalysed by geranylgeranyl diphosphate synthase, type I: TPB0596_18580.
2. Geranyl diphosphate + Isopentenyl diphosphate <=> trans,trans-Farnesyl diphosphate. Geranyl diphosphate + Isopentenyl diphosphate <=> Diphosphate + trans,trans-Farnesyl diphosphate (R02003, EC 2.5.1.10). Catalysed by geranylgeranyl diphosphate synthase, type I: TPB0596_18580.
3. trans,trans-Farnesyl diphosphate + Isopentenyl diphosphate <=> Geranylgeranyl diphosphate. trans,trans-Farnesyl diphosphate + Isopentenyl diphosphate <=> Diphosphate + Geranylgeranyl diphosphate (R02061, EC 2.5.1.29). Catalysed by geranylgeranyl diphosphate synthase, type I: TPB0596_18580.

## Ergothioneine biosynthesis, bacteria, histidine => ergothioneine (module M01062, partly present)
1. L-Glutamate + L-Cysteine => gamma-L-Glutamyl-L-cysteine. ATP + L-Glutamate + L-Cysteine <=> ADP + Orthophosphate + gamma-L-Glutamyl-L-cysteine (R00894, EC 6.3.2.2). Catalysed by glutamate---cysteine ligase: gshA (TPB0596_00200).
2. New starting compound: L-Histidine => Hercynine. L-Histidine + 3 S-Adenosyl-L-methionine + H+ <=> Hercynine + 3 S-Adenosyl-L-homocysteine (R01169, EC 2.1.1.44). Catalysed by L-histidine Nalpha-methyltransferase: egtD (TPB0596_00170).
3. gamma-L-Glutamyl-L-cysteine + Hercynine => gamma-L-Glutamyl-S-(hercyn-2-yl)-L-cysteine S-oxide. Hercynine + gamma-L-Glutamyl-L-cysteine + Oxygen <=> gamma-L-Glutamyl-S-(hercyn-2-yl)-L-cysteine S-oxide + H2O (R11013, EC 1.14.99.50). Catalysed by gamma-glutamyl hercynylcysteine S-oxide synthase: egtB (TPB0596_00190).
4. gamma-L-Glutamyl-S-(hercyn-2-yl)-L-cysteine S-oxide => S-(Hercyn-2-yl)-L-cysteine S-oxide. gamma-L-Glutamyl-S-(hercyn-2-yl)-L-cysteine S-oxide + H2O <=> S-(Hercyn-2-yl)-L-cysteine S-oxide + L-Glutamate (R11021, EC 3.5.1.118). Catalysed by gamma-glutamyl hercynylcysteine S-oxide hydrolase: egtC (TPB0596_00180).
5. S-(Hercyn-2-yl)-L-cysteine S-oxide => Ergothioneine. Reaction R11023. No gene is listed for this step.

## Zeaxanthin biosynthesis, lycopene => beta-carotene => zeaxanthin (module M01045, partly present)
1. Lycopene <=> gamma-Carotene (R05341, EC 5.5.1.19). Catalysed by lycopene beta-cyclase: TPB0596_20180.
2. gamma-Carotene <=> beta-Carotene (R03824, EC 5.5.1.19). Catalysed by lycopene beta-cyclase: TPB0596_20180.
3. beta-Carotene <=> beta-Cryptoxanthin. Reaction R07558. No gene is listed for this step.
4. beta-Cryptoxanthin <=> Zeaxanthin. Reaction R07559. No gene is listed for this step.

## Further reactions
OPC8-CoA <=> trans-2-Enoyl-OPC8-CoA. OPC8-CoA + FAD <=> trans-2-Enoyl-OPC8-CoA + FADH2 (R07888, EC 1.3.3.6). Catalysed by acyl-CoA oxidase: TPB0596_06890.
3-Oxo-OPC8-CoA <=> OPC6-CoA. OPC6-CoA + Acetyl-CoA <=> CoA + 3-Oxo-OPC8-CoA (R07891, EC 2.3.1.16). Catalysed by acetyl-CoA acyltransferase: TPB0596_29100, atoB_3 (TPB0596_41630), atoB_4 (TPB0596_41720), fadA (TPB0596_44710).
OPC6-CoA <=> trans-2-Enoyl-OPC6-CoA. OPC6-CoA + FAD <=> trans-2-Enoyl-OPC6-CoA + FADH2 (R07892, EC 1.3.3.6). Catalysed by acyl-CoA oxidase: TPB0596_06890.
3-Oxo-OPC6-CoA <=> OPC4-CoA. OPC4-CoA + Acetyl-CoA <=> CoA + 3-Oxo-OPC6-CoA (R07895, EC 2.3.1.16). Catalysed by acetyl-CoA acyltransferase: TPB0596_29100, atoB_3, atoB_4, fadA.
OPC4-CoA <=> trans-2-Enoyl-OPC4-CoA. OPC4-CoA + FAD <=> trans-2-Enoyl-OPC4-CoA + FADH2 (R07896, EC 1.3.3.6). Catalysed by acyl-CoA oxidase: TPB0596_06890.
3-Oxo-OPC4-CoA <=> (+)-7-Isojasmonic acid CoA. (+)-7-Isojasmonic acid CoA + Acetyl-CoA <=> CoA + 3-Oxo-OPC4-CoA (R07899, EC 2.3.1.16). Catalysed by acetyl-CoA acyltransferase: TPB0596_29100, atoB_3, atoB_4, fadA.
Acetyl-CoA <=> Acetoacetyl-CoA. 2 Acetyl-CoA <=> CoA + Acetoacetyl-CoA (R00238, EC 2.3.1.16, 2.3.1.9). Catalysed by acetyl-CoA C-acetyltransferase: atoB_1 (TPB0596_03280), TPB0596_03970, atoB_2 (TPB0596_27380), TPB0596_33320, TPB0596_41590, atoB_5 (TPB0596_45740); acetyl-CoA acyltransferase: TPB0596_29100, atoB_3, atoB_4, fadA.
2-Phosphoglycolate <=> Glycolate. 2-Phosphoglycolate + H2O <=> Glycolate + Orthophosphate (R01334, EC 3.1.3.18). Catalysed by phosphoglycolate phosphatase: TPB0596_21340.
Glycolate + Oxygen <=> Glyoxylate + Hydrogen peroxide (R00475, EC 1.1.3.15). Catalysed by glycolate dehydrogenase FAD-linked subunit: TPB0596_02550.
Hydrogen peroxide <=> Oxygen. 2 Hydrogen peroxide <=> Oxygen + 2 H2O (R00009, EC 1.11.1.6). Catalysed by catalase: catC (TPB0596_15170), TPB0596_15600.
Glyoxylate + L-Glutamate <=> 2-Oxoglutarate + Glycine. Glycine + 2-Oxoglutarate <=> Glyoxylate + L-Glutamate (R00372, EC 2.6.1.-). Catalysed by 2-aminoadipate transaminase: TPB0596_12900.
Glycine <=> L-Serine. 5,10-Methylenetetrahydrofolate + Glycine + H2O <=> Tetrahydrofolate + L-Serine (R00945, EC 2.1.2.1). Catalysed by glycine hydroxymethyltransferase: glyA (TPB0596_35790).
Glycine <=> Ammonia. Glycine + Tetrahydrofolate + NAD+ <=> 5,10-Methylenetetrahydrofolate + Ammonia + CO2 + NADH + H+ (R01221, EC 1.4.1.27). Catalysed by glycine cleavage system P protein (glycine dehydrogenase): gcvP (TPB0596_22430); dihydrolipoyl dehydrogenase: TPB0596_40060; glycine cleavage system T protein (aminomethyltransferase): gcvT_1 (TPB0596_18050); glycine cleavage system H protein: gcvH (TPB0596_22380).
2-Methoxy-6-all-trans-polyprenyl-1,4-benzoquinol <=> 5-Methoxy-2-methyl-3-(all-trans-polyprenyl)benzene-1,4-diol. S-Adenosyl-L-methionine + 2-Methoxy-6-all-trans-polyprenyl-1,4-benzoquinol <=> S-Adenosyl-L-homocysteine + 5-Methoxy-2-methyl-3-(all-trans-polyprenyl)benzene-1,4-diol (R09737, EC 2.1.1.201). Catalysed by demethylmenaquinone methyltransferase / 2-methoxy-6-polyprenyl-1,4-benzoquinol methylase: menG.
D-Fructose 6-phosphate <=> D-Mannose 6-phosphate. D-Mannose 6-phosphate <=> D-Fructose 6-phosphate (R00772, EC 5.3.1.8). Catalysed by mannose-6-phosphate isomerase: TPB0596_34330.
D-Mannose 6-phosphate <=> D-Mannose 1-phosphate (R01818, EC 5.4.2.8). Catalysed by phosphomannomutase: TPB0596_12720, manB (TPB0596_34350).
D-Mannose 1-phosphate <=> GDP-mannose. GTP + D-Mannose 1-phosphate <=> Diphosphate + GDP-mannose (R00885, EC 2.7.7.13). Catalysed by mannose-1-phosphate guanylyltransferase: TPB0596_13390.
L-Galactose <=> L-Galactono-1,4-lactone. L-Galactose + NAD+ <=> L-Galactono-1,4-lactone + NADH + H+ (R07675, EC 1.1.1.122). Catalysed by D-threo-aldose 1-dehydrogenase: TPB0596_07690.
Anthraniloyl-CoA <=> 2-Methylquinolin-4-ol. Anthraniloyl-CoA + 2 Malonyl-CoA <=> 2-Methylquinolin-4-ol + 3 CO2 + 3 CoA (R12049, EC 2.3.1.-). Catalysed by acyl carrier protein: acpM (TPB0596_17520), TPB0596_37810.
Indoleglycerol phosphate <=> Indole. Indoleglycerol phosphate <=> Indole + D-Glyceraldehyde 3-phosphate (R02340, EC 4.2.1.20). Catalysed by tryptophan synthase alpha chain: trpA; tryptophan synthase beta chain: trpB; tryptophan synthase beta chain: TPB0596_24780.
L-Methionine <=> S-Adenosyl-L-methionine. Orthophosphate + Diphosphate + S-Adenosyl-L-methionine <=> ATP + L-Methionine + H2O (R00177, EC 2.5.1.6). Catalysed by S-adenosylmethionine synthetase: metK (TPB0596_19280).
L-4-Hydroxyphenylglycine + L-Arginine + L-Serine <=> Nocardicin G. 5 ATP + 3 L-4-Hydroxyphenylglycine + L-Arginine + L-Serine + H2O <=> 5 AMP + 5 Diphosphate + Nocardicin G + L-4-Hydroxyphenylglycyl-L-arginine (R10880). Catalysed by MbtH protein: TPB0596_40300, TPB0596_43500.
O-Phospho-L-serine <=> N-[(2S)-2-Amino-2-carboxyethyl]-L-glutamate. O-Phospho-L-serine + L-Glutamate <=> N-[(2S)-2-Amino-2-carboxyethyl]-L-glutamate + Orthophosphate (R11705, EC 2.5.1.140). Catalysed by N-(2-amino-2-carboxyethyl)-L-glutamate synthase: TPB0596_37840.
Octaketide bicyclic intermediate <=> (S)-Chiral alcohol. Octaketide bicyclic intermediate + NADPH + H+ <=> (S)-Chiral alcohol + NADP+ (R09306, EC 1.1.1.-). Catalysed by ketoreductase RED1: TPB0596_34320.
(S)-Chiral alcohol <=> (S)-Hemiketal (R09307). Catalysed by ketoreductase RED1: TPB0596_34320.
(S)-Hemiketal <=> (S)-DNPA. (S)-Hemiketal <=> (S)-DNPA + H2O (R09308, EC 4.2.1.-). Catalysed by ketoreductase RED1: TPB0596_34320.
delta-Carotene <=> alpha-Carotene (R06962, EC 5.5.1.19). Catalysed by lycopene beta-cyclase: TPB0596_20180.
Fe-coproporphyrin III <=> Heme. Fe-coproporphyrin III + 2 Hydrogen peroxide <=> Heme + 2 CO2 + 4 H2O (R11522, EC 1.3.98.5). Catalysed by hydrogen peroxide-dependent heme synthase: TPB0596_26990.
L-Arogenate <=> L-Phenylalanine. L-Arogenate <=> L-Phenylalanine + H2O + CO2 (R00691, EC 4.2.1.51). Catalysed by prephenate dehydratase: pheA.
O-Acetyl-L-serine + Hydrogen sulfide <=> L-Cysteine. O-Acetyl-L-serine + Hydrogen sulfide <=> L-Cysteine + Acetate (R00897, EC 2.5.1.47). Catalysed by cysteine synthase: TPB0596_07020.
trans,trans-Farnesyl diphosphate <=> di-trans,poly-cis-Undecaprenyl diphosphate. trans,trans-Farnesyl diphosphate + 8 Isopentenyl diphosphate <=> di-trans,poly-cis-Undecaprenyl diphosphate + 8 Diphosphate (R06447, EC 2.5.1.31). Catalysed by undecaprenyl diphosphate synthase: uppS2 (TPB0596_17180).
Acyl-carrier protein + Malonyl-CoA <=> Malonyl-[acyl-carrier protein]. Malonyl-CoA + Acyl-carrier protein <=> CoA + Malonyl-[acyl-carrier protein] (R01626, EC 2.3.1.39). Catalysed by [acyl-carrier-protein] S-malonyltransferase: fabD_1 (TPB0596_17530), fabD_2 (TPB0596_37890).
Links Long-chain acyl-[acyl-carrier protein] + Malonyl-[acyl-carrier protein] and Acyl-carrier protein + Long-chain 3-oxoacyl-[acyl-carrier protein]. Long-chain acyl-[acyl-carrier protein] + Malonyl-[acyl-carrier protein] <=> Long-chain 3-oxoacyl-[acyl-carrier protein] + CO2 + Acyl-carrier protein (R13258, EC 2.3.1.293). Catalysed by meromycolic acid 3-oxoacyl-[acyl-carrier protein] synthase I: TPB0596_17510, TPB0596_21010.
Links Very-long-chain acyl-[acyl-carrier protein] + Malonyl-[acyl-carrier protein] and Acyl-carrier protein + Very-long-chain 3-oxoacyl-[acyl-carrier protein]. Very-long-chain acyl-[acyl-carrier protein] + Malonyl-[acyl-carrier protein] <=> Very-long-chain 3-oxoacyl-[acyl-carrier protein] + CO2 + Acyl-carrier protein (R13262, EC 2.3.1.293). Catalysed by meromycolic acid 3-oxoacyl-[acyl-carrier protein] synthase I: TPB0596_17510, TPB0596_21010.
Ultra-long-chain mono-unsaturated acyl-[acyl-carrier protein] + Malonyl-[acyl-carrier protein] <=> Ultra-long-chain mono-unsaturated 3-oxo-fatty acyl-[acyl-carrier protein]. Ultra-long-chain mono-unsaturated acyl-[acyl-carrier protein] + Malonyl-[acyl-carrier protein] <=> Ultra-long-chain mono-unsaturated 3-oxo-fatty acyl-[acyl-carrier protein] + CO2 + Acyl-carrier protein (R13266, EC 2.3.1.293). Catalysed by meromycolic acid 3-oxoacyl-[acyl-carrier protein] synthase I: TPB0596_17510, TPB0596_21010.
Ultra-long-chain mono-unsaturated 3-oxo-fatty acyl-[acyl-carrier protein] <=> Ultra-long-chain mono-unsaturated (3R)-3-hydroxyacyl-[acyl-carrier protein]. Ultra-long-chain mono-unsaturated (3R)-3-hydroxyacyl-[acyl-carrier protein] + NADP+ <=> Ultra-long-chain mono-unsaturated 3-oxo-fatty acyl-[acyl-carrier protein] + NADPH + H+ (R13267, EC 1.1.1.-). Catalysed by meromycolic acid 3-oxoacyl-[acyl-carrier protein] reductase: TPB0596_25110.
Ultra-long-chain mono-unsaturated (3R)-3-hydroxyacyl-[acyl-carrier protein] <=> Ultra-long-chain mono-unsaturated trans-2-enoyl-[acyl-carrier protein]. Ultra-long-chain mono-unsaturated (3R)-3-hydroxyacyl-[acyl-carrier protein] <=> Ultra-long-chain mono-unsaturated trans-2-enoyl-[acyl-carrier protein] + H2O (R13268, EC 4.2.1.-). Catalysed by meromycolic acid (3R)-3-hydroxyacyl-[acyl-carrier protein] dehydratase HadB: hadB (TPB0596_07450).
Ultra-long-chain mono-unsaturated trans-2-enoyl-[acyl-carrier protein] <=> Ultra-long-chain mono-unsaturated acyl-[acyl-carrier protein]. Ultra-long-chain mono-unsaturated acyl-[acyl-carrier protein] + NAD+ <=> Ultra-long-chain mono-unsaturated trans-2-enoyl-[acyl-carrier protein] + NADH + H+ (R13269, EC 1.3.1.118). Catalysed by meromycolic acid enoyl-[acyl-carrier protein] reductase: TPB0596_25100.
Ultra-long-chain di-unsaturated 3-oxo-fatty acyl-[acyl-carrier protein] <=> Ultra-long-chain di-unsaturated (3R)-3-hydroxyacyl-[acyl-carrier protein]. Ultra-long-chain di-unsaturated (3R)-3-hydroxyacyl-[acyl-carrier protein] + NADP+ <=> Ultra-long-chain di-unsaturated 3-oxo-fatty acyl-[acyl-carrier protein] + NADPH + H+ (R13271, EC 1.1.1.-). Catalysed by meromycolic acid 3-oxoacyl-[acyl-carrier protein] reductase: TPB0596_25110.
Ultra-long-chain di-unsaturated (3R)-3-hydroxyacyl-[acyl-carrier protein] <=> Ultra-long-chain di-unsaturated trans-2-enoyl-[acyl-carrier protein]. Ultra-long-chain di-unsaturated (3R)-3-hydroxyacyl-[acyl-carrier protein] <=> Ultra-long-chain di-unsaturated trans-2-enoyl-[acyl-carrier protein] + H2O (R13272, EC 4.2.1.-). Catalysed by meromycolic acid (3R)-3-hydroxyacyl-[acyl-carrier protein] dehydratase HadB: hadB.
Ultra-long-chain di-unsaturated trans-2-enoyl-[acyl-carrier protein] <=> Ultra-long-chain di-unsaturated acyl-[acyl-carrier protein]. Ultra-long-chain di-unsaturated acyl-[acyl-carrier protein] + NAD+ <=> Ultra-long-chain di-unsaturated trans-2-enoyl-[acyl-carrier protein] + NADH + H+ (R13273, EC 1.3.1.118). Catalysed by meromycolic acid enoyl-[acyl-carrier protein] reductase: TPB0596_25100.
Acetyl-CoA <=> Malonyl-CoA. ATP + Acetyl-CoA + HCO3- <=> ADP + Orthophosphate + Malonyl-CoA (R00742, EC 6.4.1.2). Catalysed by acetyl-CoA/propionyl-CoA/long-chain acyl-CoA carboxylase, biotin carboxylase, biotin carboxyl carrier protein: TPB0596_13090.
Acetaldehyde <=> Acetate. Acetaldehyde + NAD+ + H2O <=> Acetate + NADH + H+ (R00710, EC 1.2.1.3). Catalysed by aldehyde dehydrogenase (NAD+): TPB0596_40350.
Acetate <=> Acetyl-CoA. ATP + Acetate + CoA <=> AMP + Diphosphate + Acetyl-CoA (R00235, EC 6.2.1.1). Catalysed by acetyl-CoA synthetase: acs (TPB0596_34990), acsA (TPB0596_42750).
Propanoyl-CoA + Acetyl-CoA <=> 2-Methylacetoacetyl-CoA. Propanoyl-CoA + Acetyl-CoA <=> CoA + 2-Methylacetoacetyl-CoA (R00927, EC 2.3.1.16). Catalysed by acetyl-CoA acyltransferase: TPB0596_29100, atoB_3, atoB_4, fadA.
cis-beta-D-Glucosyl-2-hydroxycinnamate <=> cis-2-Hydroxycinnamate. cis-beta-D-Glucosyl-2-hydroxycinnamate + H2O <=> cis-2-Hydroxycinnamate + D-Glucose (R04998, EC 3.2.1.21). Catalysed by beta-glucosidase: TPB0596_30580.
Acetaldehyde <=> Acetate. Acetaldehyde + NADP+ + H2O <=> Acetate + NADPH + H+ (R00711, EC 1.2.1.5, 1.2.1.-). Catalysed by aldehyde dehydrogenase (NAD(P)+): TPB0596_39660; aldehyde dehydrogenase: TPB0596_44170.
Malonyl-CoA <=> Dodecanoyl-[acyl-carrier protein]. Malonyl-CoA + Acetyl-CoA <=> Dodecanoyl-[acyl-carrier protein] (R11671). Catalysed by 3-oxoacyl-[acyl-carrier protein] reductase: TPB0596_03960, fabG_1 (TPB0596_27330), fabG_4 (TPB0596_37820), fabG-2 (TPB0596_44580); [acyl-carrier-protein] S-malonyltransferase: fabD_1, fabD_2.
Pyruvate <=> Phosphoenolpyruvate. ATP + Pyruvate <=> ADP + Phosphoenolpyruvate (R00200, EC 2.7.1.40). Catalysed by pyruvate kinase: pyk (TPB0596_20230).
Pyruvate <=> Acetyl-CoA. Pyruvate + CoA + NAD+ <=> Acetyl-CoA + CO2 + NADH + H+ (R00209, EC 1.2.1.104). Catalysed by pyruvate dehydrogenase E1 component: aceE (TPB0596_17550); dihydrolipoyl dehydrogenase: TPB0596_40060; pyruvate dehydrogenase E2 component (dihydrolipoyllysine-residue acetyltransferase): TPB0596_17990.
Oxaloacetate <=> Phosphoenolpyruvate. GTP + Oxaloacetate <=> GDP + Phosphoenolpyruvate + CO2 (R00431, EC 4.1.1.32). Catalysed by phosphoenolpyruvate carboxykinase (GTP): pckG (TPB0596_03630).
Oxaloacetate <=> Phosphoenolpyruvate. ITP + Oxaloacetate <=> IDP + Phosphoenolpyruvate + CO2 (R00726, EC 4.1.1.32). Catalysed by phosphoenolpyruvate carboxykinase (GTP): pckG.
Sinapyl alcohol <=> Syringyl lignin (R03919, EC 1.11.1.21). Catalysed by catalase-peroxidase: katG (TPB0596_23330).
Dopamine <=> 3,4-Dihydroxyphenylacetaldehyde. Dopamine + H2O + Oxygen <=> 3,4-Dihydroxyphenylacetaldehyde + Ammonia + Hydrogen peroxide (R04300, EC 1.4.3.21, 1.4.3.4). Catalysed by monoamine oxidase: TPB0596_01800; primary-amine oxidase: TPB0596_01340.
(S)-4-Hydroxymandelate <=> 4-Hydroxyphenylglyoxylate. (S)-4-Hydroxymandelate + Oxygen <=> 4-Hydroxyphenylglyoxylate + Hydrogen peroxide (R06633, EC 1.1.3.46). Catalysed by 4-hydroxymandelate oxidase: TPB0596_35140.
L-Tyrosine <=> 3-(4-Hydroxyphenyl)pyruvate. L-Tyrosine + 2-Oxoglutarate <=> 3-(4-Hydroxyphenyl)pyruvate + L-Glutamate (R00734, EC 2.6.1.9). Catalysed by histidinol-phosphate aminotransferase: hisC, pat.
Coniferyl alcohol <=> Guaiacyl lignin (R02596, EC 1.11.1.21). Catalysed by catalase-peroxidase: katG.
4-Coumaryl alcohol <=> p-Hydroxyphenyl lignin (R04007, EC 1.11.1.21). Catalysed by catalase-peroxidase: katG.
all-trans-Neurosporene <=> beta-Zeacarotene (R04801, EC 5.5.1.19). Catalysed by lycopene beta-cyclase: TPB0596_20180.
Isopentenyl diphosphate + Geranyl diphosphate <=> 2-cis,6-trans-Farnesyl diphosphate. Geranyl diphosphate + Isopentenyl diphosphate <=> 2-cis,6-trans-Farnesyl diphosphate + Diphosphate (R08528, EC 2.5.1.68). Catalysed by short-chain Z-isoprenyl diphosphate synthase: TPB0596_35840.
Dimethylallyl diphosphate <=> tRNA containing 6-isopentenyladenosine. Dimethylallyl diphosphate + tRNA adenine <=> Diphosphate + tRNA containing 6-isopentenyladenosine (R01122, EC 2.5.1.75). Catalysed by tRNA dimethylallyltransferase: miaA (TPB0596_27870).
Dimethylallyl diphosphate <=> 1-Hydroxy-2-methyl-2-butenyl 4-diphosphate. Dimethylallyl diphosphate + 2 Oxidized ferredoxin + H2O <=> 1-Hydroxy-2-methyl-2-butenyl 4-diphosphate + 2 Reduced ferredoxin + 2 H+ (R08210, EC 1.17.7.4). Catalysed by 4-hydroxy-3-methylbut-2-en-1-yl diphosphate reductase: ispH.
Menaquinone <=> Menaquinol. Menaquinone + H+ + NADH <=> Menaquinol + NAD+ (R02964, EC 1.6.5.2). Catalysed by NAD(P)H dehydrogenase (quinone): TPB0596_22280, TPB0596_35230.
Isochorismate <=> (2S,3S)-2,3-Dihydro-2,3-dihydroxybenzoate. Isochorismate + H2O <=> (2S,3S)-2,3-Dihydro-2,3-dihydroxybenzoate + Pyruvate (R03037, EC 3.3.2.1). Catalysed by bifunctional isochorismate lyase / aryl carrier protein: TPB0596_40180.
(2S,3S)-2,3-Dihydro-2,3-dihydroxybenzoate <=> 2,3-Dihydroxybenzoate. (2S,3S)-2,3-Dihydro-2,3-dihydroxybenzoate + NAD+ <=> 2,3-Dihydroxybenzoate + NADH + H+ (R01505, EC 1.3.1.28). Catalysed by 2,3-dihydro-2,3-dihydroxybenzoate dehydrogenase: TPB0596_40200.
2,3-Dihydroxybenzoate <=> Enterochelin. 6 ATP + 3 2,3-Dihydroxybenzoate + 3 L-Serine <=> Enterochelin + 6 AMP + 6 Diphosphate (R07644, EC 6.3.2.14). Catalysed by bifunctional isochorismate lyase / aryl carrier protein: TPB0596_40180; enterobactin synthetase component D / holo-[acyl-carrier protein] synthase: TPB0596_28650; 2,3-dihydroxybenzoate---[aryl-carrier protein] ligase: entE (TPB0596_40190).
Phylloquinol <=> Phylloquinone. Phylloquinone + NADH + H+ <=> Phylloquinol + NAD+ (R03816, EC 1.6.5.2). Catalysed by NAD(P)H dehydrogenase (quinone): TPB0596_22280, TPB0596_35230.
Diacetyl <=> (S)-Acetoin. Diacetyl + NADH + H+ <=> (S)-Acetoin + NAD+ (R09078, EC 1.1.1.304). Catalysed by meso-butanediol dehydrogenase / (S,S)-butanediol dehydrogenase / diacetyl reductase: TPB0596_21770.
L-Valine <=> 3-Methyl-2-oxobutanoic acid. L-Valine + Pyruvate <=> 3-Methyl-2-oxobutanoic acid + L-Alanine (R01215, EC 2.6.1.66). Catalysed by alanine-synthesizing transaminase: TPB0596_04810, TPB0596_30290.
2-Oxoglutarate <=> Succinyl-CoA. 2-Oxoglutarate + CoA + NAD+ <=> Succinyl-CoA + CO2 + NADH + H+ (R08549, EC 1.2.1.105). Catalysed by dihydrolipoyl dehydrogenase: TPB0596_40060; multifunctional 2-oxoglutarate metabolism enzyme: TPB0596_34050.
L-Glutamate <=> 2-Oxoglutarate. 2 L-Glutamate + NADP+ <=> L-Glutamine + 2-Oxoglutarate + NADPH + H+ (R00114, EC 1.4.1.13). Catalysed by glutamate synthase (NADPH) large chain: TPB0596_01840, gltB (TPB0596_32210); glutamate synthase (NADPH) small chain: gltD (TPB0596_01850).
L-Glutamate <=> L-Glutamyl 5-phosphate. ATP + L-Glutamate <=> ADP + L-Glutamyl 5-phosphate (R00239, EC 2.7.2.11). Catalysed by glutamate 5-kinase: proB (TPB0596_30670).
L-Glutamate <=> N-Acetyl-L-glutamate. Acetyl-CoA + L-Glutamate <=> CoA + N-Acetyl-L-glutamate (R00259, EC 2.3.1.1). Catalysed by amino-acid N-acetyltransferase: TPB0596_28140; glutamate N-acetyltransferase / amino-acid N-acetyltransferase: argJ (TPB0596_21830).
N-Acetyl-L-glutamate <=> N-Acetyl-L-glutamate 5-phosphate. ATP + N-Acetyl-L-glutamate <=> ADP + N-Acetyl-L-glutamate 5-phosphate (R02649, EC 2.7.2.8). Catalysed by acetylglutamate kinase: argB (TPB0596_21840).
L-Glutamate + L-Aspartate 4-semialdehyde <=> 2-Oxoglutarate + L-2,4-Diaminobutanoate (R06977, EC 2.6.1.76). Catalysed by diaminobutyrate-2-oxoglutarate transaminase: ectB (TPB0596_30460), TPB0596_44910.
Uroporphyrinogen I <=> Coproporphyrinogen I. Uroporphyrinogen I <=> Coproporphyrinogen I + 4 CO2 (R04972, EC 4.1.1.37). Catalysed by uroporphyrinogen decarboxylase: hemE.
Coproporphyrinogen III <=> Coproporphyrin III. Coproporphyrinogen III + 3 Oxygen <=> Coproporphyrin III + 3 Hydrogen peroxide (R04178, EC 1.3.3.15). Catalysed by protoporphyrinogen/coproporphyrinogen III oxidase: hemY.
Protoporphyrin <=> Magnesium protoporphyrin. ATP + Protoporphyrin + Magnesium cation + H2O <=> ADP + Orthophosphate + Magnesium protoporphyrin + 2 H+ (R03877, EC 6.6.1.1). Catalysed by magnesium chelatase subunit D: TPB0596_28980; magnesium chelatase subunit I: TPB0596_09430.
Heme <=> Heme O. Heme + H2O + trans,trans-Farnesyl diphosphate <=> Heme O + Diphosphate (R07411, EC 2.5.1.141). Catalysed by heme o synthase: ctaB (TPB0596_19890).
Heme O <=> Heme A. Heme O + H2O + 2 Acceptor <=> Heme A + 2 Reduced acceptor (R07412, EC 1.17.99.9). Catalysed by heme a synthase: TPB0596_19950.
Heme <=> Biliverdin-IX-delta. Heme + 3 Reduced acceptor + 3 Oxygen <=> Biliverdin-IX-delta + CO + Fe2+ + 3 Acceptor + 3 H2O (R11816, EC 1.14.99.58). Catalysed by heme oxygenase (biliverdin-IX-beta and delta-forming): TPB0596_08690.
3-Phospho-D-glycerate <=> 3-Phospho-D-glyceroyl phosphate. ATP + 3-Phospho-D-glycerate <=> ADP + 3-Phospho-D-glyceroyl phosphate (R01512, EC 2.7.2.3). Catalysed by phosphoglycerate kinase: pgk (TPB0596_19710).
3-Phospho-D-glycerate <=> 3-Phosphonooxypyruvate. 3-Phospho-D-glycerate + NAD+ <=> 3-Phosphonooxypyruvate + NADH + H+ (R01513, EC 1.1.1.95). Catalysed by D-3-phosphoglycerate dehydrogenase / 2-oxoglutarate reductase: TPB0596_16190.
L-Serine <=> Pyruvate. L-Serine <=> Pyruvate + Ammonia (R00220, EC 4.3.1.17, 4.3.1.19). Catalysed by L-serine dehydratase: sdaA (TPB0596_02910); threonine dehydratase: ilvA (TPB0596_26060).
L-Serine <=> O-Phospho-L-serine. O-Phospho-L-serine + H2O <=> L-Serine + Orthophosphate (R00582, EC 3.1.3.3). Catalysed by phosphoserine phosphatase: TPB0596_15380.
O-Phospho-L-serine <=> 3-Phosphonooxypyruvate. O-Phospho-L-serine + 2-Oxoglutarate <=> 3-Phosphonooxypyruvate + L-Glutamate (R04173, EC 2.6.1.52). Catalysed by phosphoserine aminotransferase: serC (TPB0596_08570).
L-Serine <=> L-Cysteine. L-Serine + Hydrogen sulfide <=> L-Cysteine + H2O (R00891, EC 4.2.1.22). Catalysed by cystathionine beta-synthase: TPB0596_36020.
L-Serine <=> L-Cystathionine. L-Serine + L-Homocysteine <=> L-Cystathionine + H2O (R01290, EC 4.2.1.22). Catalysed by cystathionine beta-synthase: TPB0596_36020.
L-Homocysteine <=> L-Methionine. 5-Methyltetrahydrofolate + L-Homocysteine <=> Tetrahydrofolate + L-Methionine (R00946, EC 2.1.1.13). Catalysed by 5-methyltetrahydrofolate--homocysteine methyltransferase: metH (TPB0596_24410).
2-(2'-Methylthio)ethylmalic acid <=> 3-(2'-Methylthio)ethylmalic acid (R08620, EC 4.2.1.170). Catalysed by 3-isopropylmalate/(R)-2-methylmalate dehydratase large subunit: leuC.
2-Oxo-5-methylthiopentanoic acid <=> Homomethionine. 2-Oxo-5-methylthiopentanoic acid + L-Amino acid <=> Homomethionine + 2-Oxo acid (R08622, EC 2.6.1.-). Catalysed by branched-chain amino acid aminotransferase: TPB0596_18060.
L-Homocysteine <=> L-Methionine. 5-Methyltetrahydropteroyltri-L-glutamate + L-Homocysteine <=> Tetrahydropteroyltri-L-glutamate + L-Methionine (R04405, EC 2.1.1.14). Catalysed by 5-methyltetrahydropteroyltriglutamate--homocysteine methyltransferase: metE (TPB0596_00870).
D-Glycerate <=> 2-Phospho-D-glycerate. D-Glycerate + ATP <=> 2-Phospho-D-glycerate + ADP (R08572, EC 2.7.1.165). Catalysed by glycerate 2-kinase: glxK (TPB0596_33100).
2-Phospho-D-glycerate <=> Phosphoenolpyruvate. 2-Phospho-D-glycerate <=> Phosphoenolpyruvate + H2O (R00658, EC 4.2.1.11). Catalysed by enolase 1/2/3: eno (TPB0596_36180).
2-Phospho-D-glycerate <=> 3-Phospho-D-glycerate (R01518, EC 5.4.2.11). Catalysed by 2,3-bisphosphoglycerate-dependent phosphoglycerate mutase: gpmA (TPB0596_06600).
Ammonia <=> L-Glutamine. L-Glutamine + H2O <=> L-Glutamate + Ammonia (R00256, EC 3.5.1.2, 6.3.5.5). Catalysed by glutaminase: TPB0596_04180; carbamoyl-phosphate synthase large subunit: carB; carbamoyl-phosphate synthase small subunit: carA; phosphoribosylformylglycinamidine synthase subunit PurQ / glutaminase: purQ (TPB0596_39270).
L-Proline <=> (S)-1-Pyrroline-5-carboxylate. L-Proline + NAD+ <=> (S)-1-Pyrroline-5-carboxylate + NADH + H+ (R01248, EC 1.5.1.2). Catalysed by pyrroline-5-carboxylate reductase: proC (TPB0596_06700).
L-Proline <=> (S)-1-Pyrroline-5-carboxylate. L-Proline + NADP+ <=> (S)-1-Pyrroline-5-carboxylate + NADPH + H+ (R01251, EC 1.5.1.2). Catalysed by pyrroline-5-carboxylate reductase: proC.
L-Proline <=> (S)-1-Pyrroline-5-carboxylate. L-Proline + Quinone <=> (S)-1-Pyrroline-5-carboxylate + Hydroquinone (R01253, EC 1.5.5.2). Catalysed by RHH-type transcriptional regulator, proline utilization regulon repressor / proline dehydrogenase / delta 1-pyrroline-5-carboxylate dehydrogenase: TPB0596_46330.
ATP + Glycerol <=> ADP + sn-Glycerol 3-phosphate (R00847, EC 2.7.1.30). Catalysed by glycerol kinase: glpK_1 (TPB0596_10720), glpK_2 (TPB0596_12910).
Links sn-Glycerol 3-phosphate and Glycerol. sn-Glycerol 3-phosphate + H2O <=> Glycerol + Orthophosphate (R00841, EC 3.1.3.21). Catalysed by glycerol-1-phosphatase: TPB0596_22020.
Links D-Glyceraldehyde and D-Glycerate. D-Glyceraldehyde + NAD+ + H2O <=> D-Glycerate + NADH + H+ (R01752, EC 1.2.1.3). Catalysed by aldehyde dehydrogenase (NAD+): TPB0596_40350.
CDP-diacylglycerol <=> Phosphatidylserine. CDP-diacylglycerol + L-Serine <=> CMP + Phosphatidylserine (R01800, EC 2.7.8.8). Catalysed by CDP-diacylglycerol---serine O-phosphatidyltransferase: TPB0596_40510.
Phosphatidylserine <=> Phosphatidylethanolamine. Phosphatidylserine <=> Phosphatidylethanolamine + CO2 (R02055, EC 4.1.1.65). Catalysed by phosphatidylserine decarboxylase: psd (TPB0596_40500).
Phosphatidate <=> CDP-diacylglycerol. CTP + Phosphatidate <=> Diphosphate + CDP-diacylglycerol (R01799, EC 2.7.7.41). Catalysed by phosphatidate cytidylyltransferase: cdsA (TPB0596_29230).
Phosphatidate <=> 1-Acyl-sn-glycerol 3-phosphate. Phosphatidate + CoA <=> 1-Acyl-sn-glycerol 3-phosphate + Acyl-CoA (R02241, EC 2.3.1.51). Catalysed by 1-acyl-sn-glycerol-3-phosphate acyltransferase: TPB0596_13560, TPB0596_18430, TPB0596_20990, TPB0596_25780.
Phosphatidylcholine <=> 1,2-Diacyl-sn-glycerol. Phosphatidylcholine + H2O <=> 1,2-Diacyl-sn-glycerol + Choline phosphate (R01312, EC 3.1.4.3). Catalysed by phospholipase C: TPB0596_21230.
Links Triacylglycerol and 1,2-Diacyl-sn-glycerol. Triacylglycerol + CoA <=> 1,2-Diacyl-sn-glycerol + Acyl-CoA (R02251, EC 2.3.1.20). Catalysed by wax synthase / diacylglycerol O-acyltransferase: TPB0596_06930, TPB0596_13580, TPB0596_26620; diacylglycerol O-acyltransferase / trehalose O-mycolyltransferase / mycolyltransferase Ag85: TPB0596_02570, TPB0596_02580.
Phosphatidylethanolamine <=> 1,2-Diacyl-sn-glycerol. Phosphatidylethanolamine + H2O <=> 1,2-Diacyl-sn-glycerol + Ethanolamine phosphate (R02052, EC 3.1.4.3). Catalysed by phospholipase C: TPB0596_21230.
ADP <=> ATP. ATP + NDP <=> ADP + Nucleoside triphosphate (R00331, EC 2.7.4.6). Catalysed by nucleoside-diphosphate kinase: ndk (TPB0596_30720).
L-Glutamate 5-semialdehyde <=> L-Glutamyl 5-phosphate. L-Glutamate 5-semialdehyde + Orthophosphate + NADP+ <=> L-Glutamyl 5-phosphate + NADPH + H+ (R03313, EC 1.2.1.41). Catalysed by glutamate-5-semialdehyde dehydrogenase: proA (TPB0596_16540).
N-Acetyl-L-glutamate 5-semialdehyde <=> N-Acetyl-L-glutamate 5-phosphate. N-Acetyl-L-glutamate 5-semialdehyde + Orthophosphate + NADP+ <=> N-Acetyl-L-glutamate 5-phosphate + NADPH + H+ (R03443, EC 1.2.1.38). Catalysed by N-acetyl-gamma-glutamyl-phosphate reductase: argC (TPB0596_21820).
N-Methylputrescine <=> 1-Methylpyrrolinium. N-Methylputrescine + Oxygen + H+ <=> 1-Methylpyrrolinium + Hydrogen peroxide + Ammonia (R04027, EC 1.4.3.21). Catalysed by primary-amine oxidase: TPB0596_01340.
sn-Glycerol 3-phosphate <=> Glycerone phosphate. sn-Glycerol 3-phosphate + NAD+ <=> Glycerone phosphate + NADH + H+ (R00842, EC 1.1.1.94). Catalysed by glycerol-3-phosphate dehydrogenase (NAD(P)+): gpsA (TPB0596_16370).
